Stilbenoid, diarylheptanoid and gingerol biosynthesis in Stackebrandtia nassauensis (strain DSM 44728 / NRRL B-16338 / NBRC 102104 / LLR-40K-21)
Subsystem of Path2Models BMID000000141084, a genome-scale metabolic model of Stackebrandtia nassauensis (strain DSM 44728 / NRRL B-16338 / NBRC 102104 / LLR-40K-21). It holds 2 reactions and 2 genes.
The model assigns no subsystems; reactions are grouped by the KEGG pathway of their KEGG reaction, so a group may be only a fragment of its pathway. Arrows are two-way because the pipeline did not curate directions.

1. S-Adenosyl-L-methionine:caffeoyl-CoA 3-O-methyltransferase, EC 2.1.1.104
   H(+) + S-adenosyl-L-homocysteine + feruloyl-CoA ⇌ S-adenosyl-L-methionine + caffeoyl-CoA  (intracellular)
   Genes: Snas_1093

2. R04257, EC 1.14.-.-
   piceatannol ⇌ trans-resveratrol  (intracellular)
   Genes: Snas_6167